MD3 (SystemsBioinformatics/pub-data), a genome-scale metabolic model of an organism or community that the file does not name: subsystems with one or two reactions

Central Metabolism
- 3-Hydroxypropanal + H+ + NADH ⇌ 1,3-Propanediol + NAD+ in the cytosol. 1,3-propanediol dehydrogenase (EC 1.1.1.202), encoded by BP2820.
- Butanoyl-CoA + Phosphate ⇌ Butanoyl phosphate + CoA in the cytosol. Phosphate butyryltransferase (EC 2.3.1.19), encoded by BP1004.

Nucleotide Sugar Metabolism
- Adenosine + GTP → AMP + GDP + H+ in the cytosol. Adenosine kinase, encoded by BP2993.
- Adenosine + DGTP → AMP + DGDP + H+ in the cytosol. Adenosine kinase, encoded by BP2993.

Glycogen and sucrose metabolism
- ADPglucose + H2O → AMP + D-Glucose 1-phosphate + 2 H+ in the cytosol. ADPglucose diphosphatase (EC 3.6.1.21), encoded by BP1194.

Nucleotides and nucleic acids
- 5-amino-1-(5-phospho-D-ribosyl)imidazole + ATP + CO2 + H2O → 5-amino-1-(5-phospho-D-ribosyl)imidazole-4-carboxylate + ADP + 2 H+ + Phosphate in the cytosol. Phosphoribosylaminoimidazole carboxylase  ATP dependent, encoded by BP1527.
- ATP + DUMP → ADP + DUDP in the cytosol. Uridylate kinase (dUMP) (EC 2.7.4.13, 2.7.4.4, 2.7.4.9), encoded by BP1421.

Murein lpp biosynthesis
- Diglyceride Braun prolipoprotein [cytosol] + H2O [cytosol] → Braun apolipoprotein [periplasm] + Braun lipoprotein signal peptide [periplasm]. Lpp signal peptidase - murein, encoded by BP1752.
- Phosphatidylglycerol (dihexadecanoyl, n-C16:0) + Braun prolipoprotein → 2-Acyl-sn-glycero-3-phosphoglycerol (n-C16:0) + Glyceryl Braun prolipoprotein in the cytosol. Glyceryl Transferase - murein, encoded by BP3044.

Aspartate Metabolism
- 2-Oxoglutarate + L-Aspartate ⇌ L-Glutamate + Oxaloacetate in the cytosol. Aspartate transaminase (EC 2.6.1.1), encoded by BP1185.

Transport: Inner Membrane
- Chloride [cytosol] + H+ [cytosol] → Chloride [periplasm] + H+ [periplasm]. Chloride transport out via proton antiport (1:1) (periplasm), encoded by BP2760.

Vitamins and Cofactor Biosynthesis
- 2 S-Adenosyl-L-methionine + Coproporphyrinogen III + 2 Ferredoxin (oxidized form 4:2) + 2 NADPH → 2 CO2 + 2 5'-Deoxyadenosine + 2 Ferredoxin (reduced form 4:2) + 2 H+ + 2 L-Methionine + 2 NADP+ + Protoporphyrinogen IX in the cytosol. Oxygen Independent coproporphyrinogen-III oxidase, encoded by BP1595.

Cyanophycin metabolism
- L-Arginine + L-Aspartate + 2 ATP + Cyanophycin (multi-Larginyl-poli [L--aspartic acid]) polimer (n) → 2 ADP + Cyanophycin (multi-Larginyl-poli [L--aspartic acid]) polimer (n+2) + 2 H+ + 2 Phosphate in the cytosol. Cyanophycin sinthetase, encoded by BP1739.

Galactoglycerolipid metabolism
- H+ + NADPH + O2 + Palmitoyl-ACP (n-C16:0ACP) ⇌ 2 H2O + Cis-hexadec-9-enoyl-[acyl-carrier protein] (n-C16:1) + NADP+ in the cytosol. Palmitoyl ACP delta-9 desaturase, encoded by BP1758.
- H+ + NADPH + O2 + Octadecanoyl-ACP (n-C18:0ACP) ⇌ 2 H2O + NADP+ + Cis-octadec-9-enoyl-[acyl-carrier protein] ((9Z)-n-C18:1) in the cytosol. Stearoyl ACP delta-9 desaturase, encoded by BP1758.

Cofactor biosynthesis: Pantothenate and CoA biosynthesis
- 2-Dehydropantoate + H+ + NADPH ⇌ NADP+ + (R)-Pantoate in the cytosol. 2-dehydropantoate 2-reductase (EC 1.1.1.169), encoded by BP0791.

Glyoxylate Biosynthesis
- 2-Oxoglutarate + L erythro 4 Hydroxyglutamate → 4 Hydroxy 2 oxoglutarate + L-Glutamate in the cytosol. L erythro 4 Hydroxyglutamate2 oxoglutarate aminotransferase (EC 2.6.1.23), encoded by BP1185.

Lipopolysaccharide Biosynthesis Recycling
- Periplasmic lipid A binding protein + 1' Phosphoethanolamin lipidIVa → 1' Phosphoethanolamin lipidIVa in the periplasm. Phosphoethanolamine lipid IVa transport via vector periplasm to extracellular, encoded by (BP2420 and BP0697) or (BP2420 and BP0697).

Others
- D-Fructose 1-phosphate ⇌ Dihydroxyacetone phosphate + D-Glyceraldehyde in the cytosol. D Fructose 1 phosphate D glyceraldehyde 3 phosphate lyase (EC 4.1.2.13), encoded by BP1519.
- H+ + NADH + O2 → Hydrogen peroxide + NAD+ in the cytosol. NADH oxidase (EC 1.6.3.1, 1.6.3.3), encoded by BP3253.

iron metabolism
- Iron [extracellular space] ⇌ Iron [periplasm]. Iron transporter, encoded by BP3339 and BP3340.
- Iron [periplasm] ⇌ Iron [cytosol]. Iron transporter, encoded by BP3339 and BP3340.

Transport Outer Membrane
- Ferrioxamine-G-fe [extracellular space] + H+ [periplasm] → Ferrioxamine-G-fe [periplasm] + H+ [cytosol]. Ferrioxamine G fe transport via ton system extermal, encoded by BP3533 and BP3346.
- H+ [periplasm] + Salmochelin-S4-Fe-III [extracellular space] → H+ [cytosol] + Salmochelin-S4-Fe-III [periplasm]. Salmochelin S4 Fe III transport via ton system extracellular, encoded by BP3533 and BP3346 and BP2901.

Alternate Carbon source
- D Galactosamine [periplasm] + Phosphoenolpyruvate [cytosol] → D Galactosamine 6 phosphate [cytosol] + Pyruvate [cytosol]. D Galactosamine transport via PEPPyr  periplasm, encoded by BP1500.

Transport Extracellular
- Galactitol [extracellular space] + Phosphoenolpyruvate [cytosol] → Galactitol 1-phosphate [cytosol] + Pyruvate [cytosol]. Galactitol transport via PEP:Pyr PTS, encoded by BP1501.

Metabolism of other amino acids: Glutathione metabolism
- Reduced glutathione → 5-Oxoproline + Cys Gly in the cytosol. Glutathione-specific gamma-glutamylcyclotransferase, encoded by BP3007.
- 5-Oxoproline + ATP + 2 H2O → ADP + L-Glutamate + H+ + Phosphate in the cytosol. 5-Oxoproline amidohydrolase (ATP-hydrolysing) (ir) (EC 3.5.2.9), encoded by BP1895.

Amino acid metabolism: Alanine, Aspartate and Glutamate metabolism
- 2-Oxoglutarate + 2 Reduced ferredoxin + L-Glutamine + 2 H+ → 2 Oxidized ferredoxin + 2 L-Glutamate in the cytosol. Glutamate synthase (ferredoxin), encoded by BP3753.

tRNA Charging
- ATP + L-Glutamate + TRNA (Glu) → AMP + L-Glutamyl-tRNA(Glu) + Diphosphate in the cytosol. Glutamyl-tRNA synthetase (EC 6.1.1.-, 6.1.1.17, 6.1.1.24), encoded by BP2978.

Glycolate metabolism
- Glycolate + O2 → Glyoxylate + Hydrogen peroxide in the cytosol. Glycolate oxidase (EC 1.1.3.15), encoded by BP2904 and BP2903 and BP2905.

Other function
- 2 Reduced glutathione + Hydrogen peroxide ⇌ Oxidized glutathione + 2 H2O in the extracellular space. Glutathione peroxidase (EC 1.11.1.9), encoded by BP1301.
- H2O + H+ + Penicillin → 6 Aminopenicillanate + Formate in the cytosol. Penicillin acylase, encoded by BP0474.

Transport, Outer Membrane Porin
- H2O [extracellular space] ⇌ H2O [periplasm]. H2O transport via diffusion (extracellular to periplasm), encoded by BP0943.

Tyrosine metabolism
- 2-Hydroxyhepta-2-4-dienedioate ⇌ 2-Oxohept-3-ene-1,7-dioate in the cytosol. 2-hydroxyhepta-2,4-diene-1,7-dioate isomerase, encoded by BP0925.
- H2O + NAD+ + Succinic semialdehyde → 2 H+ + NADH + Succinate in the cytosol. Succinate-semialdehyde dehydrogenase (NAD) (EC 1.2.1.16, 1.2.1.24), encoded by BP1976.

Inositol Metabolism
- Myo-Inositol + NAD+ → 2-Inosose + H+ + NADH in the cytosol. Inositol 2-dehydrogenase (EC 1.1.1.18), encoded by BP0093.

Membrane bioenergetics
- L-Lactate + NAD+ ⇌ H+ + NADH + Pyruvate in the cytosol. L-lactate dehydrogenase (EC 1.1.1.27), encoded by BP2365.
- 2 Hydroxybutyrate + NAD+ ⇌ 2-Oxobutanoate + H+ + NADH in the cytosol. L lactate dehydrogenase  2 Hydroxybutanoic acid (EC 1.1.1.27), encoded by BP2365.

Steroid biosynthesis
- 2-C-methyl-D-erythritol 2,4-cyclodiphosphate + H+ → 1-hydroxy-2-methyl-2-(E)-butenyl 4-diphosphate + H2O in the cytosol. 2C-methyl-D-erythritol 2,4 cyclodiphosphate dehydratase, encoded by BP2199.

Inositol phosphate metabolism
- H2O + 1D-myo-Inositol 3-phosphate → Myo-Inositol + Phosphate in the cytosol. 1D-myo-Inositol 3-phosphate phosphohydrolase (EC 3.1.3.25), encoded by BP2813.

One Carbon pool by folate
- 2 H+ + 5,10-Methylenetetrahydrofolate + NADPH → 5-Methyltetrahydrofolate + NADP+ in the cytosol. 5 10 methylenetetrahydrofolatereductase  NADPH (EC 1.5.1.20), encoded by BP3066.

Ubiquinone Metabolism
- H+ + Menaquinone 8 + NADH → Menaquinol 8 + NAD+ in the cytosol. NADH dehydrogenase (menaquinone-8 & 0 protons), encoded by BP0848 and BP0843 and BP0849 and BP0846.
- 2-Demethylmenaquinone 8 + H+ + NADH → 2-Demethylmenaquinol 8 + NAD+ in the cytosol. NADH dehydrogenase (demethylmenaquinone-8 & 0 protons), encoded by BP0848 and BP0843 and BP0849 and BP0846.

Nitrogen metabolism
- 6 Reduced ferredoxin + 8 H+ + Nitrite → 6 Oxidized ferredoxin + 2 H2O + Ammonium in the cytosol. Ferredoxin-Nitrite Reductase (EC 1.7.7.1), encoded by BP3432.

Biomass and maintenance functions
- ATP + H2O → ADP + H+ + Phosphate in the cytosol. Nucleoside-triphosphatase (ATP) (EC 3.6.1.15, 3.6.1.3, 3.6.1.5, 3.6.1.8, 3.6.3.1, 3.6.3.10, 3.6.3.11, 3.6.3.12, 3.6.3.14, 3.6.3.15, 3.6.3.16, 3.6.3.17, 3.6.3.18, 3.6.3.19, 3.6.3.2, 3.6.3.20, 3.6.3.21, 3.6.3.22, 3.6.3.23, 3.6.3.24, 3.6.3.25, 3.6.3.26, 3.6.3.27, 3.6.3.28, 3.6.3.29, 3.6.3.3, 3.6.3.30, 3.6.3.31, 3.6.3.32, 3.6.3.33, 3.6.3.34, 3.6.3.35, 3.6.3.36, 3.6.3.37, 3.6.3.38, 3.6.3.39, 3.6.3.4, 3.6.3.40, 3.6.3.41, 3.6.3.42, 3.6.3.43, 3.6.3.44, 3.6.3.46, 3.6.3.47, 3.6.3.48, 3.6.3.49, 3.6.3.5, 3.6.3.50, 3.6.3.51, 3.6.3.52, 3.6.3.53, 3.6.3.54, 3.6.3.6, 3.6.3.7, 3.6.3.8, 3.6.3.9, 3.6.4.1, 3.6.4.10, 3.6.4.11, 3.6.4.12, 3.6.4.13, 3.6.4.2, 3.6.4.3, 3.6.4.4, 3.6.4.5, 3.6.4.6, 3.6.4.7, 3.6.4.8, 3.6.4.9), encoded by BP2689 or BP1803.

Aromatic Acid Breakdown
- 5-Carboxy-2-oxohept-3-enedioate → 2-Hydroxyhepta-2-4-dienedioate + CO2 in the cytosol. OPET decarboxylase, encoded by BP0925.

4 hydroxyphenylacetate catabolism
- 5-Carboxy-2-oxohept-3-enedioate + H+ → 2-Hydroxyhepta-2-4-dienedioate + CO2 in the cytosol. 5 carboxy 2 oxohept 3 enedioate decarboxylation, encoded by BP0925.

Proline Biosynthesis
- 2-Oxoglutarate + Ornithine → L-Glutamate 5-semialdehyde + L-Glutamate in the cytosol. Ornithine transaminase (EC 2.6.1.13), encoded by BP0451.

Urea cycle/amino group metabolism
- N2-Acetyl-L-ornithine + L-Glutamate ⇌ N-Acetyl-L-glutamate + Ornithine in the cytosol. Ornithine transacetylase (EC 2.3.1.35), encoded by BP3807.

aminophosphonate metabolism
- Phosphonoacetaldehyde + H2O → Acetaldehyde + Phosphate in the cytosol. Phosphonoacetaldehyde hydrolase (EC 3.11.1.1), encoded by BP2275.

Lipopolysaccharide biosynthesis
- Cis-hexadec-9-enoyl-[acyl-carrier protein] (n-C16:1) + KDO2-(lauroyl)-lipid4 ⇌ Acyl carrier protein + KDO2-(lauroyl)-(hexadecenoic)-lipid4 in the cytosol. Palmitoleoyl acyltransferase to penta-acyl KDO2 lipid A, encoded by BP3073.

Gluconeogenesis
- H+ + Lipoamide + Pyruvate → S-Acetyldihydrolipoamide + CO2 in the cytosol. Pyruvate dehydrogenase (lipoamide) (EC 1.2.4.1), encoded by BP0993.

Pyruvate metabolism/TCA Reactions
- Bicarbonate + Phosphoenolpyruvate → Oxaloacetate + Phosphate in the cytosol. Phosphoenolpyruvate carboxylase, encoded by BP0215.

Tyr, Phe, Trp Biosynthesis
- 2-Oxoglutarate + L-Phenylalanine ⇌ L-Glutamate + Phenylpyruvate in the cytosol. Phenylalanine transaminase (EC 2.6.1.1, 2.6.1.42, 2.6.1.5, 2.6.1.57, 2.6.1.58, 2.6.1.9), encoded by BP1185.

Carotenoid biosynthesis
- 2 Geranylgeranyl diphosphate → Diphosphate + Prephytoene diphosphate in the cytosol. Geranylgeranyl-diphosphate geranylgeranyl-diphosphate geranylgeranyltransferase (EC 2.5.1.32, 2.5.1.99), encoded by BP1219.
- Prephytoene diphosphate → All-trans-Phytoene + Diphosphate in the cytosol. Prephytoene diphosphate geranylgeranyl-diphosphategeranylgeranyltransferase, encoded by BP1219.

Glycerolipid Synthesis
- CDP-Diacylglycerol Hp specific + L-Serine ⇌ CMP + H+ + Phosphatidylserine Hp specific in the cytosol. PSSA HP (EC 2.7.8.8), encoded by BP0792.

Translation
- 2 H+ + Alpha-D-Ribose 5-phosphate + Uracil → H2O + Pseudouridine 5 phosphate C9H11N2O9P in the cytosol. Pseudouridylate synthase, encoded by BP1147.

MetaDraft reactions bigg2v1-clj
- Ferredoxin (reduced form 4:2) [cytosol] + 3 H+ [cytosol] + NAD+ [cytosol] ⇌ Ferredoxin (oxidized form 4:2) [cytosol] + 2 H+ [extracellular space] + NADH [cytosol]. Ferredoxin:NAD oxidoreductase ( 2 protons traslocation), encoded by BP3579.

Sulfur Metabolism
- ATP + H+ + Sulfate → Adenosine 5'-phosphosulfate + Diphosphate in the cytosol. Sulfate adenylyltransferase (EC 2.7.7.4), encoded by BP3611.

Phosphate and sulfur
- 3 H2O + Hydrogen sulfide + 3 NADP+ ⇌ 4 H+ + 3 NADPH + Sulfite in the cytosol. Sulfite reductase  NADPH2 (EC 1.8.1.2), encoded by BP1209.

Tyrosine Biosynthesis
- 2-Oxoglutarate + L-Tyrosine ⇌ 3-(4-Hydroxyphenyl)pyruvate + L-Glutamate in the cytosol. Tyrosine transaminase (EC 2.6.1.1, 2.6.1.5, 2.6.1.57, 2.6.1.9), encoded by BP1185.

B-Ketoadipate pathway
- H+ + NADH + O2 + Vanillate → 3,4-Dihydroxybenzoate + Formaldehyde + H2O + NAD+ in the cytosol. Vanillateoxygen oxidoreductase  demethylating (EC 1.14.13.82), encoded by BP3712.